AGORA2 Lactobacillus rhamnosus R0011: Reactions with no subsystem
Organism: Lactobacillus rhamnosus R0011
4 reactions and 1 gene.

- R-6-Hydroxywarfarin Glucuronate + H2O => R-6-Hydroxywarfarin + D-glucuronate + 2 H+ in the cytoplasm. R-6-Hydroxywarfarin Glucuronate beta-glucuronidase, encoded by 880592.5.1428_56.peg.
- R-7-Hydroxy Warfarin Glucuronate + H2O => R-7-Hydroxywarfarin + D-glucuronate + 2 H+ in the cytoplasm. R-7-Hydroxy Warfarin Glucuronate beta-glucuronidase, encoded by 880592.5.1428_56.peg.
- R-8-Hydroxywarfarin Glucuronate + H2O => R-8-Hydroxywarfarin + D-glucuronate + 2 H+ in the cytoplasm. R-8-Hydroxywarfarin Glucuronate beta-glucuronidase, encoded by 880592.5.1428_56.peg.
- 0.0030965 10-Formyltetrahydrofolate + 0.0030965 2-Demethylmenaquinone 8 + 0.0030965 5-Methyltetrahydrofolate + 0.0030965 acyl carrier protein + 0.025011 Peptidoglycan polymer (n subunits) + 0.0030965 Adenosylcobalamin + 0.42793 L-alanine + 0.0030965 S-Adenosyl-L-methionine + 0.2467 L-arginine + 0.20083 L-asparagine + 0.20083 L-aspartate + 40.1102 ATP + 0.0030965 calcium(2+) + 0.0030965 Chloride + 0.010648 cardiolipin (tetraoctadecanoyl, n-C18:0) + 0.010648 cardiolipin (14-methyl-hexadecanoyl, anteiso-C17) + 0.010648 cardiolipin (15-methyl-hexadecanoyl, iso-C17) + 0.0030965 CoA + 0.0030965 Co2+ + 0.084104 CTP + 0.0030965 Cu2+ + 0.076147 L-cysteine + 0.017079 dATP + 0.014964 dCTP + 0.014964 dGTP + DNA replication + 0.017079 dTTP + 0.0030965 FAD + 0.0030965 Fe2+ + 0.0030965 Fe3+ + 0.21909 L-glutamine + 0.21909 L-glutamate + 0.50987 Glycine + 0.001806 glycerol teichoic acid (n=45), linked, unsubstituted + 0.001806 glycerol teichoic acid (n=45), linked, D-ala substituted + 0.001806 glycerol teichoic acid (n=45), linked, glucose substituted + 0.0030965 Reduced glutathione + 0.13541 GTP + 35.5403 H2O + 0.079264 L-histidine + 0.2418 L-isoleucine + 0.0030965 potassium + 0.37539 L-leucine + 0.28544 L-lysine + 0.1278 L-methionine + 0.0030965 magnesium + 0.0030965 Mn2+ + 0.0030965 Menaquinone 8 + 0.0030965 NAD+ + 0.0030965 NADP+ + 0.010648 phosphatidylethanolamine (dioctadecanoyl, n-C18:0) + 0.010648 Phosphatidylethanolamine (14-methyl-hexadecanoyl, anteiso-C17) + 0.010648 Phosphatidylethanolamine (15-methyl-hexadecanoyl, iso-C17) + 0.010648 Phosphatidylglycerol (dioctadecanoyl, n-C18:0) + 0.010648 Phosphatidylglycerol (14-methyl-hexadecanoyl, anteiso-C17) + 0.010648 Phosphatidylglycerol (15-methyl-hexadecanoyl, iso-C17) + 0.15452 L-phenylalanine + 0.0030965 Protoheme + 0.18435 L-proline + Protein biosynthesis + 0.0030965 Putrescine + 0.0030965 Pyridoxal 5-phosphate + 0.0030965 Ubiquinone-8 + 0.0030965 Riboflavin + RNA transcription + 0.17946 L-serine + 0.0030965 Siroheme + 0.0030965 sulfate + 0.0030965 Spermidine + 0.001885 minor teichoic acid (acetylgalactosamine glucose phosphate, n=30) + 0.001806 teichuronic acid (GlcA + GalNac, 45 repeating unit) + 0.0030965 5,6,7,8-Tetrahydrofolate + 0.0030965 Thiamine diphosphate + 0.21107 L-threonine + 0.047202 L-tryptophan + 0.12068 L-tyrosine + 0.025011 Undecaprenyl diphosphate + 0.001806 UDP-D-glucuronate + 0.090832 UTP + 0.35223 L-valine + 0.0030965 Zinc => 0.025011 Peptidoglycan polymer (n-1 subunits) + 40 ADP + 0.0030965 apoprotein + Produced biomass + 0.0030965 Cobinamide + 0.0030965 5,6-Dimethylbenzimidazole + 40 H+ + 39.9969 phosphate + 0.4846 Diphosphate in the cytoplasm. bio1, no gene assigned.